One subsystem of SRR9219929.asm1 (Gibbons-Lab/2021_microbiome_course_data), a genome-scale metabolic model of an organism or community that the file does not name: 3 reactions and 3 genes.
The model file names no subsystems; reactions are grouped by the subsystem or pathway that their identifiers have in BiGG, VMH, KEGG or MetaCyc, so a group may be only a fragment of its pathway.

reaction | equation | compartment | EC | gene rule | PMID
Alpha-N-arabinofuranosidase | Alpha-L-Arabinan (3 subunits) + 2 H2O => 3 L-Arabinose | extracellular space | - | k141_126_23 | -
Arabinose reductase | L-Arabinose + H+ + NADPH => L Arabinitol + NADP+ | cytosol | 1.1.1.2, 1.1.1.21 | k141_118_56 | -
D-ribulokinase (D-ribulose) | ATP + D-Ribulose => ADP + H+ + D-Ribulose 5-phosphate | cytosol | 2.7.1.16, 2.7.1.47 | k141_173_36 | -

Genes: k141_126_23, k141_118_56, k141_173_36

Subsystem: Pentose and glucuronate interconversions